target_model_Cluster23_nrps (kaist-sbml/gem), a genome-scale metabolic model of an organism or community that the file does not name: subsystems with one or two reactions

Glyoxylate Metabolism
- H+ + 2 Glyoxylate -> CO2 + 2-Hydroxy-3-oxopropanoate in the cytoplasm. glyoxalate carboligase (EC 4.1.1.47), encoded by SAP1_RS09630 or SAP1_RS10960 or SAP1_RS10705 or SAP1_RS14280.
- (R)-Glycerate + ATP -> 3-Phospho-D-glycerate + ADP + H+ in the cytoplasm. glycerate kinase (EC 2.7.1.31), encoded by SAP1_RS10140.

Ubiquinone and other terpenoid-quinone biosynthesis
- Homogentisate + CO2 <-> 3-(4-Hydroxyphenyl)pyruvate + O2 in the cytoplasm. 4-Hydroxyphenylpyruvate:oxygen oxidoreductase (hydroxylating,decarboxylating), encoded by SAP1_RS09405.

Nicotinate and nicotinamide metabolism
- NMN + H+ + ADP <-> beta-nicotinamide D-riboside + ATP in the cytoplasm. ATP:N-ribosylnicotinamide 5'-phosphotransferase, encoded by SAP1_RS28725 or SAP1_RS14610 or SAP1_RS36265 or SAP1_RS20960 or SAP1_RS09850 or SAP1_RS10340 or SAP1_RS25750 or SAP1_RS27395 or SAP1_RS10775 or SAP1_RS26900 or SAP1_RS03805 or SAP1_RS34605 or SAP1_RS10420 or SAP1_RS09230 or SAP1_RS38905 or SAP1_RS20760 or SAP1_RS06260 or SAP1_RS36545 or SAP1_RS24580 or SAP1_RS08740 or SAP1_RS16955 or SAP1_RS06860 or SAP1_RS01550 or SAP1_RS22915 or SAP1_RS00775 or SAP1_RS11455 or SAP1_RS21140 or SAP1_RS22810 or SAP1_RS00735 or SAP1_RS17840 or SAP1_RS29755 or SAP1_RS13095 or SAP1_RS09845 or SAP1_RS16335 or SAP1_RS25930 or SAP1_RS26885 or SAP1_RS23175 or SAP1_RS17900 or SAP1_RS05765 or SAP1_RS17225 or SAP1_RS32265 or SAP1_RS19630 or SAP1_RS29110 or SAP1_RS20455 or SAP1_RS36760 or SAP1_RS10440 or SAP1_RS35360 or SAP1_RS17780.

Zeatin biosynthesis
- Reduced + Adenine + Prenal <-> N6-(delta2-Isopentenyl)-adenine + A + H2O in the cytoplasm. N6-dimethylallyladenine:(acceptor) oxidoreductase, encoded by SAP1_RS12615.
- tRNA + Diphosphate <-> Dimethylallyl diphosphate + tRNA in the cytoplasm. delta2-isopentenyl-diphosphate:tRNA isopentenyltransferase, encoded by SAP1_RS12945.

Sulfur metabolism
- Sulfite + 2 H+ + Aldehyde + H2O + FMN <-> O2 + Alkanesulfonate + Reduced FMN in the cytoplasm. alkanesulfonate, reduced-FMN:oxygen oxidoreductase, encoded by SAP1_RS06535 or SAP1_RS08310.

Atrazine degradation
- H2O + 2-Chloro-4-hydroxy-6-amino-1,3,5-triazine <-> Ammelide + Chloride + H+ in the cytoplasm. 4-(ethylamino)-2-hydroxy-6-(isopropylamino)-1,3,5-triazine ethylaminohydrolase, encoded by SAP1_RS10650.
- 4-ethylamino-6-isopropylamino-1,3,5-triazin-2-ol + H+ + H2O <-> N-Isopropylammelide + Ethylamine in the cytoplasm. 4-(Ethylamino)-2-hydroxy-6-(isopropylamino)-1,3,5-triazine ethylaminohydrolase, encoded by SAP1_RS10650.

beta-Alanine metabolism
- O2 + H2O + propane-1,3-diamine <-> Ammonium + 3-ammoniopropanal + Hydrogen peroxide in the cytoplasm. primary-amine oxidase, encoded by SAP1_RS11320.
- acryloyl-CoA(4-) + H2O <-> 3-hydroxypropanoyl-CoA(4-) in the cytoplasm. 3-Hydroxypropionyl-CoA hydro-lyase, encoded by SAP1_RS07250 or SAP1_RS12150 or SAP1_RS37175 or SAP1_RS06730 or SAP1_RS32015 or SAP1_RS04095.

Inositol phosphate metabolism
- 1-phosphatidyl-myo-inositol + H2O <-> 1D-myo-Inositol 1-phosphate + 1,2-diacyl-sn-glycerol in the cytoplasm. 1-Phosphatidyl-D-myo-inositol inositolphosphohydrolase, encoded by SAP1_RS09095 or SAP1_RS30845.
- 1D-myo-inositol 4-phosphate(2-) + H2O <-> Phosphate + myo-Inositol in the cytoplasm. 1D-myo-inositol 4-phosphate phosphohydrolase, encoded by SAP1_RS02365 or SAP1_RS10245.

Glycosphingolipid biosynthesis - globo series
- D-Galactose + beta-D-Galactosyl-(1->4)-beta-D-glucosyl-(1<->1)-ceramide <-> H2O + alpha-D-Galactosyl-(1->4)-beta-D-galactosyl-(1->4)-beta-D-glucosyl-(1<->1)-ceramide in the cytoplasm. R05961, encoded by SAP1_RS07870 or SAP1_RS08725 or SAP1_RS05935 or SAP1_RS37435.

Arachidonic acid metabolism
- phosphatidylcholine + H2O <-> arachidonate + 1-Acyl-sn-glycero-3-phosphocholine in the cytoplasm. phosphatidylcholine 2-acylhydrolase, encoded by SAP1_RS29895 or SAP1_RS05900 or SAP1_RS17315 or SAP1_RS36460 or SAP1_RS11110 or SAP1_RS35725 or SAP1_RS20135 or SAP1_RS10390 or SAP1_RS37660 or SAP1_RS32870 or SAP1_RS10980 or SAP1_RS08710 or SAP1_RS18205 or SAP1_RS33890 or SAP1_RS26820.

Nitrotoluene degradation
- 2,4-Diamino-6-nitrotoluene <-> 2,4-Diamino-6-hydroxylaminotoluene in the cytoplasm. rxn07824, encoded by SAP1_RS37935.
- 2,4-Diamino-6-nitrotoluene + Acetyl-CoA <-> 4-Acetamido-2-amino-6-nitrotoluene + CoA in the cytoplasm. acetyl-CoA:2,4-diamino-6-nitrotoluene N-acetyltransferase, encoded by SAP1_RS28760.

Arginine and proline metabolism
- H2O + 4-guanidiniumylbutanamide(1+) <-> Ammonium + 4-guanidinobutanoic acid zwitterion in the cytoplasm. 4-Guanidinobutanamide amidohydrolase, encoded by SAP1_RS37820 or SAP1_RS34500.

Biosynthesis of unsaturated fatty acids
- (2E,6Z,9Z,12Z,15Z,18Z,21Z)-Tetracosahepta-2,6,9,12,15,18,21-enoyl-CoA + FADH2 <-> (6Z,9Z,12Z,15Z,18Z,21Z)-tetracosahexaenoyl-CoA + FAD in the cytoplasm. rxn07724, encoded by SAP1_RS19200.
- (2E,6Z,9Z,12Z,15Z,18Z)-Tetracosahexa-2,6,9,12,15,18-enoyl-CoA + FADH2 <-> (6Z,9Z,12Z,15Z,18Z)-Tetracosapentaenoyl-CoA + FAD in the cytoplasm. rxn07740, encoded by SAP1_RS19200.

Steroid degradation
- Cholest-4-en-3-one + NADH + H+ <-> NAD+ + cholesterol in the cytoplasm. cholesterol:NAD+ 3-oxidoreductase;, encoded by SAP1_RS07015 or SAP1_RS18250 or SAP1_RS36405 or SAP1_RS06325 or SAP1_RS17460.
- androstenedione <-> 5-Androstene-3,17-dione in the cytoplasm. 5-androstene-3,17-dione delta5-delta4-isomerase, encoded by SAP1_RS07015 or SAP1_RS18250 or SAP1_RS36405 or SAP1_RS06325 or SAP1_RS17460.

Histidine metabolism
- Urocanate + Ammonium <-> L-Histidine in the cytoplasm. L-histidine ammonia-lyase (urocanate-forming), encoded by SAP1_RS18170.

Drug metabolism - other enzymes
- CoA + N-Acetylisoniazid <-> Isoniazid + Acetyl-CoA in the cytoplasm. acetyl-CoA: isoniazid N-acetyltransferase, encoded by SAP1_RS28760.
- N,N'-Diacetylhydrazine + CoA <-> Acetyl-CoA + Acetylhydrazine in the cytoplasm. acetyl-CoA:acetylhydrazine N-acetyltransferase, encoded by SAP1_RS28760.

Synthesis and degradation of ketone bodies
- Acetoacetate + H+ <-> CO2 + Acetone in the cytoplasm. Acetoacetate carboxy-lyase (acetone-forming), encoded by SAP1_RS07245.

Styrene degradation
- acrylamide + H2O <-> acrylate + Ammonium in the cytoplasm. AMID5, encoded by SAP1_RS37820 or SAP1_RS34500.

Linoleic acid metabolism
- phosphatidylcholine + H2O <-> linoleate + 1-Acyl-sn-glycero-3-phosphocholine in the cytoplasm. phosphatidylcholine 2-acylhydrolase, encoded by SAP1_RS29895 or SAP1_RS05900 or SAP1_RS17315 or SAP1_RS36460 or SAP1_RS11110 or SAP1_RS35725 or SAP1_RS20135 or SAP1_RS10390 or SAP1_RS37660 or SAP1_RS32870 or SAP1_RS10980 or SAP1_RS08710 or SAP1_RS18205 or SAP1_RS33890 or SAP1_RS26820.

Geraniol degradation
- (2E)-5-Methylhexa-2,4-dienoyl-CoA + H2O <-> 3-Hydroxy-5-methylhex-4-enoyl-CoA in the cytoplasm. 3-hydroxy-5-methylhex-4-enoyl-CoA hydro-lyase, encoded by SAP1_RS07250 or SAP1_RS12150 or SAP1_RS37175 or SAP1_RS06730 or SAP1_RS32015 or SAP1_RS04095.

Pyruvate metabolism
- H2O + Acetyl phosphate <-> Phosphate + H+ + Acetate in the cytoplasm. Acetyl phosphate phosphohydrolase, encoded by SAP1_RS37980.

Benzoate degradation
- 3,4-Dihydroxybenzoate + H2O + NADP+ <-> O2 + H+ + 4-hydroxybenzoate + NADPH in the cytoplasm. 4-hydroxybenzoate,NADPH:oxygen oxidoreductase (3-hydroxylating), encoded by SAP1_RS18235.
- 5-Oxo-4,5-dihydrofuran-2-acetate <-> (S)-5-Oxo-2,5-dihydrofuran-2-acetate in the cytoplasm. (S)-5-oxo-2,5-dihydrofuran-2-acetate delta3-delat2-isomerase, encoded by SAP1_RS08120.

Riboflavin metabolism
- 2 Quinone + 2 H2O <-> 2 hydroquinone + O2 in the cytoplasm. Hydroquinone:oxygen oxidoreductase, encoded by SAP1_RS06205.

Streptomycin biosynthesis
- 1D-myo-inositol 3-phosphate(2-) + H2O <-> myo-Inositol + Phosphate in the cytoplasm. 1D-myo-inositol 3-phosphate phosphohydrolase, encoded by SAP1_RS02365 or SAP1_RS10245.
- dTDP-4-oxo-6-deoxy-D-glucose <-> dTDP-4-dehydro-6-deoxy-beta-L-mannose in the cytoplasm. dTDP-4-dehydro-6-deoxy-alpha-D-glucose 3,5-epimerase;, encoded by SAP1_RS05265.

Fatty acid biosynthesis
- O2 + Octadecanoyl-ACP (n-C18:0ACP) + Reduced <-> 2 H2O + A + cis-octadec-11-enoyl-[acyl-carrier protein] (n-C18:1) in the cytoplasm. Acyl-[acyl-carrier-protein],hydrogen-donor:oxygen oxidoreductase, encoded by SAP1_RS08975.
- Hexadecenoyl-[acyl-carrier + A + 2 H2O <-> O2 + Hexadecanoyl-[acp] + Reduced in the cytoplasm. rxn12017, encoded by SAP1_RS08975.

Biosynthesis of 12-, 14- and 16-membered macrolides
- Propanoyl-CoA + 12 H+ + 6 (S)-Methylmalonyl-CoA + 6 NADPH <-> H2O + 6-Deoxyerythronolide + 7 CoA + 6 NADP+ + 6 CO2 in the cytoplasm. propanoyl-CoA:(2S)-methylmalonyl-CoA malonyltransferase (cyclizing);, encoded by SAP1_RS02615 or SAP1_RS15090 or SAP1_RS15095 or SAP1_RS08255 or SAP1_RS12410 or SAP1_RS15075 or SAP1_RS02600 or SAP1_RS15105 or SAP1_RS15100 or SAP1_RS05215 or SAP1_RS05210 or SAP1_RS15110 or SAP1_RS02610 or SAP1_RS02595 or SAP1_RS05230 or SAP1_RS05235.

Ascorbate and aldarate metabolism
- Protein + L-ascorbate 6-phosphate <-> Protein + Monodehydroascorbate in the cytoplasm. rxn07486, encoded by SAP1_RS20335.

Glycosphingolipid biosynthesis - ganglio series
- H2O + D-Galactosyl-N-acetyl-D-galactosaminyl-(N-acetylneuraminyl)-D-galactosyl-D-glucosylceramide <-> D-Galactose + N-Acetyl-D-galactosaminyl-(N-acetylneuraminyl)-D-galactosyl-D-glucosylceramide in the cytoplasm. D-Galactosyl-N-acetyl-D-galactosaminyl-(N-acetylneuraminyl)-D-, encoded by SAP1_RS05390.

Fatty acid elongation
- trans-2,3-Dehydroacyl-CoA + H2O <-> (S)-3-hydroxyacyl-CoA(4-) in the cytoplasm. (3S)-3-hydroxyacyl-CoA hydro-lyase, encoded by SAP1_RS07250 or SAP1_RS12150 or SAP1_RS37175 or SAP1_RS06730 or SAP1_RS32015 or SAP1_RS04095.

Penicillin and cephalosporin biosynthesis
- Penicillin + H2O <-> Penicilloic in the cytoplasm. Penicillin hydrolase, encoded by SAP1_RS37190 or SAP1_RS34680 or SAP1_RS34085 or SAP1_RS23070 or SAP1_RS05715.

Glyoxylate and dicarboxylate metabolism
- Ferrocytochrome + CO2 + H+ <-> Formate + Ferricytochrome in the cytoplasm. Formate:ferricytochrome-b1 oxidoreductase, encoded by SAP1_RS10265.

Methane metabolism
- (2S)-2-phospholactate + H+ + GTP <-> Diphosphate + L-lactyl-2-diphospho-5'-guanosine in the cytoplasm. GTP:2-phospho-L-lactate guanylyltransferase, encoded by SAP1_RS23700 or SAP1_RS14000.

Caffeine metabolism
- 1,7-Dimethylxanthine <-> 5-Acetylamino-6-formylamino-3-methyluracil in the cytoplasm. rxn07730, encoded by SAP1_RS28760.

Limonene and pinene degradation
- H2O + cis-2-Methyl-5-isopropylhexa-2,5-dienoyl-CoA <-> 3-Hydroxy-2,6-dimethyl-5-methylene-heptanoyl-CoA in the cytoplasm. 3-hydroxy-2,6-dimethyl-5-methylene-heptanoyl-CoA hydro-lyase, encoded by SAP1_RS07250 or SAP1_RS12150 or SAP1_RS37175 or SAP1_RS06730 or SAP1_RS32015 or SAP1_RS04095.
- H2O + trans-2-Methyl-5-isopropylhexa-2,5-dienoyl-CoA <-> 3-Hydroxy-2,6-dimethyl-5-methylene-heptanoyl-CoA in the cytoplasm. trans-2-Methyl-5-isopropylhexa-2,5-dienoyl-CoA hydro-lyase, encoded by SAP1_RS07250 or SAP1_RS12150 or SAP1_RS37175 or SAP1_RS06730 or SAP1_RS32015 or SAP1_RS04095.

One carbon pool by folate
- H2O + 5,10-Methenyltetrahydrofolate <-> 5-Formyltetrahydrofolate + H+ in the cytoplasm. S-Aminomethyldihydrolipoylprotein:(6S)-tetrahydrofolate aminomethyltransferase (ammonia-forming), encoded by SAP1_RS20840 or SAP1_RS35800.

Other types of O-glycan biosynthesis
- Dolichyl phosphate D-mannose + omega-Agatoxin <-> Dolichyl + (Man)1(Ser/Thr)1 in the cytoplasm. R07620, encoded by SAP1_RS18620.

Isoquinoline alkaloid biosynthesis
- dopamine + H2O + NAD+ <-> O2 + H+ + tyramine + NADH in the cytoplasm. Monophenol,L-dopa:oxygen oxidoreductase, encoded by SAP1_RS06205.

Drug metabolism - cytochrome P450
- Aldophosphamide + Reduced glutathione <-> H2O + 4-Glutathionyl in the cytoplasm. 4-glutathionyl cyclophosphamide hydrolase, encoded by SAP1_RS38420 or SAP1_RS18920 or SAP1_RS35070 or SAP1_RS32965 or SAP1_RS27995 or SAP1_RS05850 or SAP1_RS31900 or SAP1_RS31705.